B_producta (DriesClose/Validation-PaRMMoSaHN): Bifidobacterium shunt
Organism: an organism or community that the file does not name
37 reactions and 15 genes.

1. ATP:D-glucose 6-phosphotransferase, EC 2.7.1.1, 2.7.1.2
   D-Glucose + ATP => H+ + ADP + D-glucose-6-phosphate  (cytosol)
   Genes: OCPOBL_00040 or OCPOBL_02520
   KEGG R00299; MetaNetX MNXR100612

2. D-glucose-6-phosphate aldose-ketose-isomerase, EC 5.3.1.9
   D-glucose-6-phosphate <=> D-fructose-6-phosphate  (cytosol)
   Genes: OCPOBL_16605 or OCPOBL_20340
   KEGG R00771; MetaNetX MNXR106678

3. D-Fructose 6-phosphate:D-glyceraldehyde-3-phosphate glycolaldehyde transferase, EC 2.2.1.1
   D-fructose-6-phosphate + Glyceraldehyde3-phosphate <=> D-Xylulose5-phosphate + D-Erythrose4-phosphate  (cytosol)
   KEGG R01067; MetaNetX MNXR106812

4. D-Ribulose-5-phosphate 3-epimerase, EC 5.1.3.1
   D-Ribulose5-phosphate <=> D-Xylulose5-phosphate  (cytosol)
   Genes: OCPOBL_02120
   KEGG R01529; MetaNetX MNXR104083

5. D-Xylulose 5-phosphate D-glyceraldehyde-3-phosphate-lyase (adding phosphate; acetyl-phosphate-forming), EC 4.1.2.9
   Phosphate + D-Xylulose5-phosphate => H2O + Acetylphosphate + Glyceraldehyde3-phosphate  (cytosol)
   KEGG R01621; MetaNetX MNXR107093

6. D-Glyceraldehyde-3-phosphate:NAD+ oxidoreductase(phosphorylating), EC 1.2.1.12
   Phosphate + NAD + Glyceraldehyde3-phosphate <=> H+ + NADH + 1,3-Bisphospho-D-glycerate  (cytosol)
   Genes: OCPOBL_03755
   KEGG R01061; MetaNetX MNXR100040

7. ATP:3-phospho-D-glycerate 1-phosphotransferase, EC 2.7.2.3
   ATP + 3-Phosphoglycerate <=> ADP + 1,3-Bisphospho-D-glycerate  (cytosol)
   Genes: OCPOBL_03760
   KEGG R01512; MetaNetX MNXR102538

8. Sedoheptulose-7-phosphate:D-glyceraldehyde-3-phosphate glycolaldehyde transferase, EC 2.2.1.1
   Glyceraldehyde3-phosphate + Sedoheptulose7-phosphate <=> ribose-5-phosphate + D-Xylulose5-phosphate  (cytosol)
   MetaNetX MNXR107105

9. D-ribose-5-phosphate aldose-ketose-isomerase, EC 5.3.1.6
   ribose-5-phosphate <=> D-Ribulose5-phosphate  (cytosol)
   Genes: OCPOBL_14460
   MetaNetX MNXR106809

10. D-ribose-5-phosphate aldose-ketose-isomerase, EC 5.3.1.6
   alpha-D-Ribose 5-phosphate <=> D-Ribulose5-phosphate  (cytosol)
   Genes: OCPOBL_14460

11. sedoheptulose-7-phosphate:D-glyceraldehyde-3-phosphate glycolaldehydetransferase, EC 2.2.1.1
   ribose-5-phosphate + Aminofructose 6-phosphate <=> Sedoheptulose7-phosphate + Iminoerythrose 4-phosphate  (cytosol)
   MetaNetX MNXR110376

12. sedoheptulose-7-phosphate:D-glyceraldehyde-3-phosphate glyceronetransferase, EC 2.2.1.2
   Glyceraldehyde3-phosphate + Sedoheptulose7-phosphate <=> D-fructose-6-phosphate + D-Erythrose4-phosphate  (cytosol)
   Genes: OCPOBL_22925
   KEGG R08575; MetaNetX MNXR112107

13. beta-D-Glucose 6-phosphate ketol-isomerase, EC 5.3.1.9
   beta-D-Glucose 6-phosphate <=> D-fructose-6-phosphate  (cytosol)
   Genes: OCPOBL_16605 or OCPOBL_20340

14. beta-D-Fructose 6-phosphate:D-glyceraldehyde-3-phosphate glycolaldehyde transferase, EC 2.2.1.1
   Glyceraldehyde3-phosphate + 6-O-phosphonato-beta-D-fructofuranose <=> D-Xylulose5-phosphate + D-Erythrose4-phosphate  (cytosol)

15. D-xylulose-5-phosphate:thiamin diphosphate glycolaldehydetransferase, EC 2.2.1.1
   TPP + D-Xylulose5-phosphate <=> Glyceraldehyde3-phosphate + 2-(1,2-Dihydroxyethyl)-TPP  (cytosol)
   KEGG R06861; MetaNetX MNXR110598

16. Sedoheptulose-7-phosphate:D-glyceraldehyde-3-phosphate glycolaldehyde transferase, EC 2.2.1.1
   Glyceraldehyde3-phosphate + Sedoheptulose7-phosphate <=> D-Xylulose5-phosphate + alpha-D-Ribose 5-phosphate  (cytosol)

17. sedoheptulose-7-phosphate:D-glyceraldehyde-3-phosphate glycolaldehydetransferase, EC 2.2.1.1
   Aminofructose 6-phosphate + alpha-D-Ribose 5-phosphate <=> Sedoheptulose7-phosphate + Iminoerythrose 4-phosphate  (cytosol)

18. D-Sedoheptulose-7-phosphate:thiamin diphosphate glycolaldehydetransferase, EC 2.2.1.1
   TPP + Sedoheptulose7-phosphate <=> ribose-5-phosphate + 2-(1,2-Dihydroxyethyl)-TPP  (cytosol)
   MetaNetX MNXR110600

19. D-Sedoheptulose-7-phosphate:thiamin diphosphate glycolaldehydetransferase, EC 2.2.1.1
   TPP + Sedoheptulose7-phosphate <=> 2-(1,2-Dihydroxyethyl)-TPP + alpha-D-Ribose 5-phosphate  (cytosol)

20. ATP:acetate phosphotransferase, EC 2.7.2.1
   ATP + Acetate <=> ADP + Acetylphosphate  (cytosol)
   Genes: OCPOBL_05090
   KEGG R00315; MetaNetX MNXR95269

21. alpha-D-Glucose 6-phosphate ketol-isomerase, EC 5.3.1.9
   D-glucose-6-phosphate <=> beta-D-Glucose 6-phosphate  (cytosol)
   Genes: OCPOBL_16605 or OCPOBL_20340

22. 2-phospho-D-glycerate hydro-lyase (phosphoenolpyruvate-forming), EC 4.2.1.11
   2-Phospho-D-glycerate <=> H2O + Phosphoenolpyruvate  (cytosol)
   Genes: OCPOBL_03835
   KEGG R00658; MetaNetX MNXR97932

23. ATP:pyruvate 2-O-phosphotransferase, EC 2.7.1.40
   H+ + ADP + Phosphoenolpyruvate => Pyruvate + ATP  (cytosol)
   Genes: OCPOBL_28815
   KEGG R00200; MetaNetX MNXR103371

24. (S)-Lactate:NAD+ oxidoreductase, EC 1.1.1.27
   NAD + L-Lactate <=> H+ + Pyruvate + NADH  (cytosol)
   Genes: OCPOBL_23120 or OCPOBL_24750
   KEGG R00703; MetaNetX MNXR101040

25. GTP:pyruvate 2-O-phosphotransferase, EC 2.7.1.40
   H+ + Phosphoenolpyruvate + GDP => Pyruvate + GTP  (cytosol)
   Genes: OCPOBL_28815
   KEGG R00430; MetaNetX MNXR100460

26. CTP:pyruvate 2-O-phosphotransferase, EC 2.7.1.40
   H+ + Phosphoenolpyruvate + CDP => Pyruvate + CTP  (cytosol)
   Genes: OCPOBL_28815
   KEGG R00572; MetaNetX MNXR103373

27. UTP:pyruvate 2-O-phosphotransferase, EC 2.7.1.40
   H+ + UDP + Phosphoenolpyruvate => Pyruvate + UTP  (cytosol)
   Genes: OCPOBL_28815
   KEGG R00659; MetaNetX MNXR103372

28. ITP:pyruvate 2-O-phosphotransferase, EC 2.7.1.40
   H+ + Phosphoenolpyruvate + IDP => Pyruvate + ITP  (cytosol)
   Genes: OCPOBL_28815
   KEGG R00724; MetaNetX MNXR103374

29. dATP:pyruvate 2-O-phosphotransferase, EC 2.7.1.40
   H+ + Phosphoenolpyruvate + dADP => Pyruvate + dATP  (cytosol)
   Genes: OCPOBL_28815
   KEGG R01138; MetaNetX MNXR97145

30. dGTP:pyruvate 2-O-phosphotransferase, EC 2.7.1.40
   H+ + Phosphoenolpyruvate + dGDP => Pyruvate + dGTP  (cytosol)
   Genes: OCPOBL_28815
   KEGG R01858; MetaNetX MNXR95613

31. NTP:pyruvate O2-phosphotransferase, EC 2.7.1.40
   H+ + Phosphoenolpyruvate + NDP => Pyruvate + NTP  (cytosol)
   Genes: OCPOBL_28815
   KEGG R02320; MetaNetX MNXR107441

32. 2-Phospho-D-glycerate 2,3-phosphomutase, EC 5.4.2.12
   2-Phospho-D-glycerate <=> 3-Phosphoglycerate  (cytosol)
   Genes: OCPOBL_03795
   KEGG R01518; MetaNetX MNXR102547

33. ATP:beta-D-glucose 6-phosphotransferase, EC 2.7.1.1, 2.7.1.2
   beta-D-Glucose + ATP => H+ + ADP + beta-D-Glucose 6-phosphate  (cytosol)
   Genes: OCPOBL_00040 or OCPOBL_02520
   KEGG R01600; MetaNetX MNXR107081

34. 3-Mercaptolactate:NAD+ oxidoreductase, EC 1.1.1.27
   NAD + 3-Mercaptolactate <=> H+ + NADH + Mercaptopyruvate  (cytosol)
   Genes: OCPOBL_23120 or OCPOBL_24750
   KEGG R03104; MetaNetX MNXR107949

35. 3-Phospho-D-erythronate hydro-lyase, EC 4.2.1.11
   3-Phospho-D-erythronate <=> H2O + Phosphoenol-4-deoxy-3-tetrulosonate  (cytosol)
   Genes: OCPOBL_03835
   KEGG R04206; MetaNetX MNXR108733

36. ATP:alpha-D-glucose 6-phosphotransferase, EC 2.7.1.1, 2.7.1.2
   ATP + ALPHA-D-GLUCOSE => H+ + ADP + 6-O-phosphonato-alpha-D-glucopyranose  (cytosol)
   Genes: OCPOBL_00040 or OCPOBL_02520

37. alpha-D-Glucose 6-phosphate ketol-isomerase, EC 5.3.1.9
   6-O-phosphonato-alpha-D-glucopyranose <=> 6-O-phosphonato-beta-D-fructofuranose  (cytosol)
   Genes: OCPOBL_16605 or OCPOBL_20340

Genes: OCPOBL_28815, OCPOBL_00040, OCPOBL_02520, OCPOBL_05090, OCPOBL_03835, OCPOBL_23120, OCPOBL_24750, OCPOBL_16605, OCPOBL_20340, OCPOBL_14460, OCPOBL_03755, OCPOBL_03760, OCPOBL_03795, OCPOBL_02120, OCPOBL_22925